Diacylglycerol O-acyltransferase 1 (gene DGAT1, UniProt O75907, HMDBP00243, locus 8q24.3); also called ACAT-related gene product 1, Diglyceride acyltransferase, Acyl-CoA retinol O-fatty-acyltransferase, ARAT, Retinol O-fatty-acyltransferase (part 95 of 114)

Organism: Homo sapiens

Associated metabolites
TG(22:0/18:0/22:5(4Z,7Z,10Z,13Z,16Z)); TG(22:0/18:0/18:3(9Z,12Z,15Z)); TG(22:0/18:0/18:4(6Z,9Z,12Z,15Z)); TG(22:0/18:0/20:4(8Z,11Z,14Z,17Z)); TG(22:0/18:0/20:5(5Z,8Z,11Z,14Z,17Z)); TG(22:0/18:0/22:5(7Z,10Z,13Z,16Z,19Z)); TG(22:0/18:0/22:6(4Z,7Z,10Z,13Z,16Z,19Z)); TG(22:0/18:0/O-18:0); TG(22:0/20:0/22:0); TG(22:0/20:0/24:0); TG(22:0/20:0/14:1(9Z)); TG(22:0/20:0/16:1(9Z)); TG(22:0/20:0/18:1(11Z)); TG(22:0/20:0/18:1(9Z)); TG(22:0/20:0/20:1(11Z)); TG(22:0/20:0/20:3(5Z,8Z,11Z)); TG(22:0/20:0/22:1(13Z)); TG(22:0/20:0/24:1(15Z)); TG(22:0/20:0/18:2(9Z,12Z)); TG(22:0/20:0/18:3(6Z,9Z,12Z)); TG(22:0/20:0/20:2n6); TG(22:0/20:0/20:3n6); TG(22:0/20:0/20:4(5Z,8Z,11Z,14Z)); TG(22:0/20:0/22:2(13Z,16Z)); TG(22:0/20:0/22:4(7Z,10Z,13Z,16Z)); TG(22:0/20:0/22:5(4Z,7Z,10Z,13Z,16Z)); TG(22:0/20:0/18:3(9Z,12Z,15Z)); TG(22:0/20:0/18:4(6Z,9Z,12Z,15Z)); TG(22:0/20:0/20:4(8Z,11Z,14Z,17Z)); TG(22:0/20:0/20:5(5Z,8Z,11Z,14Z,17Z)); TG(22:0/20:0/22:5(7Z,10Z,13Z,16Z,19Z)); TG(22:0/20:0/22:6(4Z,7Z,10Z,13Z,16Z,19Z)); TG(22:0/20:0/O-18:0); TG(22:0/22:0/22:0); TG(22:0/22:0/24:0); TG(22:0/22:0/14:1(9Z)); TG(22:0/22:0/16:1(9Z)); TG(22:0/22:0/18:1(11Z)); TG(22:0/22:0/18:1(9Z)); TG(22:0/22:0/20:1(11Z)); TG(22:0/22:0/20:3(5Z,8Z,11Z)); TG(22:0/22:0/22:1(13Z)); TG(22:0/22:0/24:1(15Z)); TG(22:0/22:0/18:2(9Z,12Z)); TG(22:0/22:0/18:3(6Z,9Z,12Z)); TG(22:0/22:0/20:2n6); TG(22:0/22:0/20:3n6); TG(22:0/22:0/20:4(5Z,8Z,11Z,14Z)); TG(22:0/22:0/22:2(13Z,16Z)); TG(22:0/22:0/22:4(7Z,10Z,13Z,16Z)); TG(22:0/22:0/22:5(4Z,7Z,10Z,13Z,16Z)); TG(22:0/22:0/18:3(9Z,12Z,15Z)); TG(22:0/22:0/18:4(6Z,9Z,12Z,15Z)); TG(22:0/22:0/20:4(8Z,11Z,14Z,17Z)); TG(22:0/22:0/20:5(5Z,8Z,11Z,14Z,17Z)); TG(22:0/22:0/22:5(7Z,10Z,13Z,16Z,19Z)); TG(22:0/22:0/22:6(4Z,7Z,10Z,13Z,16Z,19Z)); TG(22:0/22:0/O-18:0); TG(22:0/24:0/22:0); TG(22:0/24:0/24:0); TG(22:0/24:0/14:1(9Z)); TG(22:0/24:0/16:1(9Z)); TG(22:0/24:0/18:1(11Z)); TG(22:0/24:0/18:1(9Z)); TG(22:0/24:0/20:1(11Z)); TG(22:0/24:0/20:3(5Z,8Z,11Z)); TG(22:0/24:0/22:1(13Z)); TG(22:0/24:0/24:1(15Z)); TG(22:0/24:0/18:2(9Z,12Z)); TG(22:0/24:0/18:3(6Z,9Z,12Z)); TG(22:0/24:0/20:2n6); TG(22:0/24:0/20:3n6); TG(22:0/24:0/20:4(5Z,8Z,11Z,14Z)); TG(22:0/24:0/22:2(13Z,16Z)); TG(22:0/24:0/22:4(7Z,10Z,13Z,16Z)); TG(22:0/24:0/22:5(4Z,7Z,10Z,13Z,16Z)); TG(22:0/24:0/18:3(9Z,12Z,15Z)); TG(22:0/24:0/18:4(6Z,9Z,12Z,15Z)); TG(22:0/24:0/20:4(8Z,11Z,14Z,17Z)); TG(22:0/24:0/20:5(5Z,8Z,11Z,14Z,17Z)); TG(22:0/24:0/22:5(7Z,10Z,13Z,16Z,19Z)); TG(22:0/24:0/22:6(4Z,7Z,10Z,13Z,16Z,19Z)); TG(22:0/24:0/O-18:0); TG(22:0/14:1(9Z)/22:0); TG(22:0/14:1(9Z)/24:0); TG(22:0/14:1(9Z)/14:1(9Z)); TG(22:0/14:1(9Z)/16:1(9Z)); TG(22:0/14:1(9Z)/18:1(11Z)); TG(22:0/14:1(9Z)/18:1(9Z)); TG(22:0/14:1(9Z)/20:1(11Z)); TG(22:0/14:1(9Z)/20:3(5Z,8Z,11Z)); TG(22:0/14:1(9Z)/22:1(13Z)); TG(22:0/14:1(9Z)/24:1(15Z)); TG(22:0/14:1(9Z)/18:2(9Z,12Z)); TG(22:0/14:1(9Z)/18:3(6Z,9Z,12Z)); TG(22:0/14:1(9Z)/20:2n6); TG(22:0/14:1(9Z)/20:3n6); TG(22:0/14:1(9Z)/20:4(5Z,8Z,11Z,14Z)); TG(22:0/14:1(9Z)/22:2(13Z,16Z)); TG(22:0/14:1(9Z)/22:4(7Z,10Z,13Z,16Z)); TG(22:0/14:1(9Z)/22:5(4Z,7Z,10Z,13Z,16Z)); TG(22:0/14:1(9Z)/18:3(9Z,12Z,15Z)); TG(22:0/14:1(9Z)/18:4(6Z,9Z,12Z,15Z)); TG(22:0/14:1(9Z)/20:4(8Z,11Z,14Z,17Z)); TG(22:0/14:1(9Z)/20:5(5Z,8Z,11Z,14Z,17Z)); TG(22:0/14:1(9Z)/22:5(7Z,10Z,13Z,16Z,19Z)); TG(22:0/14:1(9Z)/22:6(4Z,7Z,10Z,13Z,16Z,19Z)); TG(22:0/14:1(9Z)/O-18:0); TG(22:0/16:1(9Z)/22:0); TG(22:0/16:1(9Z)/24:0); TG(22:0/16:1(9Z)/14:1(9Z)); TG(22:0/16:1(9Z)/16:1(9Z)); TG(22:0/16:1(9Z)/18:1(11Z)); TG(22:0/16:1(9Z)/18:1(9Z)); TG(22:0/16:1(9Z)/20:1(11Z)); TG(22:0/16:1(9Z)/20:3(5Z,8Z,11Z)); TG(22:0/16:1(9Z)/22:1(13Z)); TG(22:0/16:1(9Z)/24:1(15Z)); TG(22:0/16:1(9Z)/18:2(9Z,12Z)); TG(22:0/16:1(9Z)/18:3(6Z,9Z,12Z)); TG(22:0/16:1(9Z)/20:2n6); TG(22:0/16:1(9Z)/20:3n6); TG(22:0/16:1(9Z)/20:4(5Z,8Z,11Z,14Z)); TG(22:0/16:1(9Z)/22:2(13Z,16Z)); TG(22:0/16:1(9Z)/22:4(7Z,10Z,13Z,16Z)); TG(22:0/16:1(9Z)/22:5(4Z,7Z,10Z,13Z,16Z)); TG(22:0/16:1(9Z)/18:3(9Z,12Z,15Z)); TG(22:0/16:1(9Z)/18:4(6Z,9Z,12Z,15Z)); TG(22:0/16:1(9Z)/20:4(8Z,11Z,14Z,17Z)); TG(22:0/16:1(9Z)/20:5(5Z,8Z,11Z,14Z,17Z)); TG(22:0/16:1(9Z)/22:5(7Z,10Z,13Z,16Z,19Z)); TG(22:0/16:1(9Z)/22:6(4Z,7Z,10Z,13Z,16Z,19Z)); TG(22:0/16:1(9Z)/O-18:0); TG(22:0/18:1(11Z)/22:0); TG(22:0/18:1(11Z)/24:0); TG(22:0/18:1(11Z)/14:1(9Z)); TG(22:0/18:1(11Z)/16:1(9Z)); TG(22:0/18:1(11Z)/18:1(11Z)); TG(22:0/18:1(11Z)/18:1(9Z)); TG(22:0/18:1(11Z)/20:1(11Z)); TG(22:0/18:1(11Z)/20:3(5Z,8Z,11Z)); TG(22:0/18:1(11Z)/22:1(13Z)); TG(22:0/18:1(11Z)/24:1(15Z)); TG(22:0/18:1(11Z)/18:2(9Z,12Z)); TG(22:0/18:1(11Z)/18:3(6Z,9Z,12Z)); TG(22:0/18:1(11Z)/20:2n6); TG(22:0/18:1(11Z)/20:3n6); TG(22:0/18:1(11Z)/20:4(5Z,8Z,11Z,14Z)); TG(22:0/18:1(11Z)/22:2(13Z,16Z)); TG(22:0/18:1(11Z)/22:4(7Z,10Z,13Z,16Z)); TG(22:0/18:1(11Z)/22:5(4Z,7Z,10Z,13Z,16Z)); TG(22:0/18:1(11Z)/18:3(9Z,12Z,15Z)); TG(22:0/18:1(11Z)/18:4(6Z,9Z,12Z,15Z)); TG(22:0/18:1(11Z)/20:4(8Z,11Z,14Z,17Z)); TG(22:0/18:1(11Z)/20:5(5Z,8Z,11Z,14Z,17Z)); TG(22:0/18:1(11Z)/22:5(7Z,10Z,13Z,16Z,19Z)); TG(22:0/18:1(11Z)/22:6(4Z,7Z,10Z,13Z,16Z,19Z)); TG(22:0/18:1(11Z)/O-18:0); TG(22:0/18:1(9Z)/22:0); TG(22:0/18:1(9Z)/24:0); TG(22:0/18:1(9Z)/14:1(9Z)); TG(22:0/18:1(9Z)/16:1(9Z)); TG(22:0/18:1(9Z)/18:1(11Z)); TG(22:0/18:1(9Z)/18:1(9Z)); TG(22:0/18:1(9Z)/20:1(11Z)); TG(22:0/18:1(9Z)/20:3(5Z,8Z,11Z)); TG(22:0/18:1(9Z)/22:1(13Z)); TG(22:0/18:1(9Z)/24:1(15Z)); TG(22:0/18:1(9Z)/18:2(9Z,12Z)); TG(22:0/18:1(9Z)/18:3(6Z,9Z,12Z)); TG(22:0/18:1(9Z)/20:2n6); TG(22:0/18:1(9Z)/20:3n6); TG(22:0/18:1(9Z)/20:4(5Z,8Z,11Z,14Z)); TG(22:0/18:1(9Z)/22:2(13Z,16Z)); TG(22:0/18:1(9Z)/22:4(7Z,10Z,13Z,16Z)); TG(22:0/18:1(9Z)/22:5(4Z,7Z,10Z,13Z,16Z)); TG(22:0/18:1(9Z)/18:3(9Z,12Z,15Z)); TG(22:0/18:1(9Z)/18:4(6Z,9Z,12Z,15Z)); TG(22:0/18:1(9Z)/20:4(8Z,11Z,14Z,17Z)); TG(22:0/18:1(9Z)/20:5(5Z,8Z,11Z,14Z,17Z)); TG(22:0/18:1(9Z)/22:5(7Z,10Z,13Z,16Z,19Z)); TG(22:0/18:1(9Z)/22:6(4Z,7Z,10Z,13Z,16Z,19Z)); TG(22:0/18:1(9Z)/O-18:0); TG(22:0/20:1(11Z)/22:0); TG(22:0/20:1(11Z)/24:0); TG(22:0/20:1(11Z)/14:1(9Z)); TG(22:0/20:1(11Z)/16:1(9Z)); TG(22:0/20:1(11Z)/18:1(11Z)); TG(22:0/20:1(11Z)/18:1(9Z)); TG(22:0/20:1(11Z)/20:1(11Z)); TG(22:0/20:1(11Z)/20:3(5Z,8Z,11Z)); TG(22:0/20:1(11Z)/22:1(13Z)); TG(22:0/20:1(11Z)/24:1(15Z)); TG(22:0/20:1(11Z)/18:2(9Z,12Z)); TG(22:0/20:1(11Z)/18:3(6Z,9Z,12Z)); TG(22:0/20:1(11Z)/20:2n6); TG(22:0/20:1(11Z)/20:3n6); TG(22:0/20:1(11Z)/20:4(5Z,8Z,11Z,14Z)); TG(22:0/20:1(11Z)/22:2(13Z,16Z)); TG(22:0/20:1(11Z)/22:4(7Z,10Z,13Z,16Z)); TG(22:0/20:1(11Z)/22:5(4Z,7Z,10Z,13Z,16Z)); TG(22:0/20:1(11Z)/18:3(9Z,12Z,15Z)); TG(22:0/20:1(11Z)/18:4(6Z,9Z,12Z,15Z)); TG(22:0/20:1(11Z)/20:4(8Z,11Z,14Z,17Z)); TG(22:0/20:1(11Z)/20:5(5Z,8Z,11Z,14Z,17Z)); TG(22:0/20:1(11Z)/22:5(7Z,10Z,13Z,16Z,19Z)); TG(22:0/20:1(11Z)/22:6(4Z,7Z,10Z,13Z,16Z,19Z)); TG(22:0/20:1(11Z)/O-18:0); TG(22:0/20:3(5Z,8Z,11Z)/22:0); TG(22:0/20:3(5Z,8Z,11Z)/24:0); TG(22:0/20:3(5Z,8Z,11Z)/14:1(9Z)); TG(22:0/20:3(5Z,8Z,11Z)/16:1(9Z)); TG(22:0/20:3(5Z,8Z,11Z)/18:1(11Z)); TG(22:0/20:3(5Z,8Z,11Z)/18:1(9Z)); TG(22:0/20:3(5Z,8Z,11Z)/20:1(11Z)); TG(22:0/20:3(5Z,8Z,11Z)/20:3(5Z,8Z,11Z)); TG(22:0/20:3(5Z,8Z,11Z)/22:1(13Z)); TG(22:0/20:3(5Z,8Z,11Z)/24:1(15Z)); TG(22:0/20:3(5Z,8Z,11Z)/18:2(9Z,12Z)); TG(22:0/20:3(5Z,8Z,11Z)/18:3(6Z,9Z,12Z)); TG(22:0/20:3(5Z,8Z,11Z)/20:2n6); TG(22:0/20:3(5Z,8Z,11Z)/20:3n6); TG(22:0/20:3(5Z,8Z,11Z)/20:4(5Z,8Z,11Z,14Z)); TG(22:0/20:3(5Z,8Z,11Z)/22:2(13Z,16Z)); TG(22:0/20:3(5Z,8Z,11Z)/22:4(7Z,10Z,13Z,16Z)); TG(22:0/20:3(5Z,8Z,11Z)/22:5(4Z,7Z,10Z,13Z,16Z)); TG(22:0/20:3(5Z,8Z,11Z)/18:3(9Z,12Z,15Z)); TG(22:0/20:3(5Z,8Z,11Z)/18:4(6Z,9Z,12Z,15Z)); TG(22:0/20:3(5Z,8Z,11Z)/20:4(8Z,11Z,14Z,17Z)); TG(22:0/20:3(5Z,8Z,11Z)/20:5(5Z,8Z,11Z,14Z,17Z)); TG(22:0/20:3(5Z,8Z,11Z)/22:5(7Z,10Z,13Z,16Z,19Z)); TG(22:0/20:3(5Z,8Z,11Z)/22:6(4Z,7Z,10Z,13Z,16Z,19Z)); TG(22:0/20:3(5Z,8Z,11Z)/O-18:0); TG(22:0/22:1(13Z)/22:0); TG(22:0/22:1(13Z)/24:0); TG(22:0/22:1(13Z)/14:1(9Z)); TG(22:0/22:1(13Z)/16:1(9Z)); TG(22:0/22:1(13Z)/18:1(11Z)); TG(22:0/22:1(13Z)/18:1(9Z)); TG(22:0/22:1(13Z)/20:1(11Z)); TG(22:0/22:1(13Z)/20:3(5Z,8Z,11Z)); TG(22:0/22:1(13Z)/22:1(13Z)); TG(22:0/22:1(13Z)/24:1(15Z)); TG(22:0/22:1(13Z)/18:2(9Z,12Z)); TG(22:0/22:1(13Z)/18:3(6Z,9Z,12Z)); TG(22:0/22:1(13Z)/20:2n6); TG(22:0/22:1(13Z)/20:3n6); TG(22:0/22:1(13Z)/20:4(5Z,8Z,11Z,14Z)); TG(22:0/22:1(13Z)/22:2(13Z,16Z)); TG(22:0/22:1(13Z)/22:4(7Z,10Z,13Z,16Z)); TG(22:0/22:1(13Z)/22:5(4Z,7Z,10Z,13Z,16Z)); TG(22:0/22:1(13Z)/18:3(9Z,12Z,15Z)); TG(22:0/22:1(13Z)/18:4(6Z,9Z,12Z,15Z)); TG(22:0/22:1(13Z)/20:4(8Z,11Z,14Z,17Z)); TG(22:0/22:1(13Z)/20:5(5Z,8Z,11Z,14Z,17Z)); TG(22:0/22:1(13Z)/22:5(7Z,10Z,13Z,16Z,19Z)); TG(22:0/22:1(13Z)/22:6(4Z,7Z,10Z,13Z,16Z,19Z)); TG(22:0/22:1(13Z)/O-18:0); TG(22:0/24:1(15Z)/22:0); TG(22:0/24:1(15Z)/24:0); TG(22:0/24:1(15Z)/14:1(9Z)); TG(22:0/24:1(15Z)/16:1(9Z)); TG(22:0/24:1(15Z)/18:1(11Z)); TG(22:0/24:1(15Z)/18:1(9Z)); TG(22:0/24:1(15Z)/20:1(11Z)); TG(22:0/24:1(15Z)/20:3(5Z,8Z,11Z)); TG(22:0/24:1(15Z)/22:1(13Z)); TG(22:0/24:1(15Z)/24:1(15Z)); TG(22:0/24:1(15Z)/18:2(9Z,12Z)); TG(22:0/24:1(15Z)/18:3(6Z,9Z,12Z)); TG(22:0/24:1(15Z)/20:2n6); TG(22:0/24:1(15Z)/20:3n6); TG(22:0/24:1(15Z)/20:4(5Z,8Z,11Z,14Z)); TG(22:0/24:1(15Z)/22:2(13Z,16Z)); TG(22:0/24:1(15Z)/22:4(7Z,10Z,13Z,16Z)); TG(22:0/24:1(15Z)/22:5(4Z,7Z,10Z,13Z,16Z)); TG(22:0/24:1(15Z)/18:3(9Z,12Z,15Z)); TG(22:0/24:1(15Z)/18:4(6Z,9Z,12Z,15Z)); TG(22:0/24:1(15Z)/20:4(8Z,11Z,14Z,17Z)); TG(22:0/24:1(15Z)/20:5(5Z,8Z,11Z,14Z,17Z)); TG(22:0/24:1(15Z)/22:5(7Z,10Z,13Z,16Z,19Z)); TG(22:0/24:1(15Z)/22:6(4Z,7Z,10Z,13Z,16Z,19Z)); TG(22:0/24:1(15Z)/O-18:0); TG(22:0/18:2(9Z,12Z)/22:0); TG(22:0/18:2(9Z,12Z)/24:0); TG(22:0/18:2(9Z,12Z)/14:1(9Z)); TG(22:0/18:2(9Z,12Z)/16:1(9Z)); TG(22:0/18:2(9Z,12Z)/18:1(11Z)); TG(22:0/18:2(9Z,12Z)/18:1(9Z)); TG(22:0/18:2(9Z,12Z)/20:1(11Z)); TG(22:0/18:2(9Z,12Z)/20:3(5Z,8Z,11Z)); TG(22:0/18:2(9Z,12Z)/22:1(13Z)); TG(22:0/18:2(9Z,12Z)/24:1(15Z)); TG(22:0/18:2(9Z,12Z)/18:2(9Z,12Z)); TG(22:0/18:2(9Z,12Z)/18:3(6Z,9Z,12Z)); TG(22:0/18:2(9Z,12Z)/20:2n6); TG(22:0/18:2(9Z,12Z)/20:3n6); TG(22:0/18:2(9Z,12Z)/20:4(5Z,8Z,11Z,14Z)); TG(22:0/18:2(9Z,12Z)/22:2(13Z,16Z)); TG(22:0/18:2(9Z,12Z)/22:4(7Z,10Z,13Z,16Z)); TG(22:0/18:2(9Z,12Z)/22:5(4Z,7Z,10Z,13Z,16Z)); TG(22:0/18:2(9Z,12Z)/18:3(9Z,12Z,15Z)); TG(22:0/18:2(9Z,12Z)/18:4(6Z,9Z,12Z,15Z)); TG(22:0/18:2(9Z,12Z)/20:4(8Z,11Z,14Z,17Z)); TG(22:0/18:2(9Z,12Z)/20:5(5Z,8Z,11Z,14Z,17Z)); TG(22:0/18:2(9Z,12Z)/22:5(7Z,10Z,13Z,16Z,19Z)); TG(22:0/18:2(9Z,12Z)/22:6(4Z,7Z,10Z,13Z,16Z,19Z)); TG(22:0/18:2(9Z,12Z)/O-18:0); TG(22:0/18:3(6Z,9Z,12Z)/22:0); TG(22:0/18:3(6Z,9Z,12Z)/24:0); TG(22:0/18:3(6Z,9Z,12Z)/14:1(9Z)); TG(22:0/18:3(6Z,9Z,12Z)/16:1(9Z)); TG(22:0/18:3(6Z,9Z,12Z)/18:1(11Z)); TG(22:0/18:3(6Z,9Z,12Z)/18:1(9Z)); TG(22:0/18:3(6Z,9Z,12Z)/20:1(11Z)); TG(22:0/18:3(6Z,9Z,12Z)/20:3(5Z,8Z,11Z)); TG(22:0/18:3(6Z,9Z,12Z)/22:1(13Z)); TG(22:0/18:3(6Z,9Z,12Z)/24:1(15Z)); TG(22:0/18:3(6Z,9Z,12Z)/18:2(9Z,12Z)); TG(22:0/18:3(6Z,9Z,12Z)/18:3(6Z,9Z,12Z)); TG(22:0/18:3(6Z,9Z,12Z)/20:2n6); TG(22:0/18:3(6Z,9Z,12Z)/20:3n6); TG(22:0/18:3(6Z,9Z,12Z)/20:4(5Z,8Z,11Z,14Z)); TG(22:0/18:3(6Z,9Z,12Z)/22:2(13Z,16Z)); TG(22:0/18:3(6Z,9Z,12Z)/22:4(7Z,10Z,13Z,16Z)); TG(22:0/18:3(6Z,9Z,12Z)/22:5(4Z,7Z,10Z,13Z,16Z)); TG(22:0/18:3(6Z,9Z,12Z)/18:3(9Z,12Z,15Z)); TG(22:0/18:3(6Z,9Z,12Z)/18:4(6Z,9Z,12Z,15Z)); TG(22:0/18:3(6Z,9Z,12Z)/20:4(8Z,11Z,14Z,17Z)); TG(22:0/18:3(6Z,9Z,12Z)/20:5(5Z,8Z,11Z,14Z,17Z)); TG(22:0/18:3(6Z,9Z,12Z)/22:5(7Z,10Z,13Z,16Z,19Z)); TG(22:0/18:3(6Z,9Z,12Z)/22:6(4Z,7Z,10Z,13Z,16Z,19Z)); TG(22:0/18:3(6Z,9Z,12Z)/O-18:0); TG(22:0/20:2n6/22:0); TG(22:0/20:2n6/24:0); TG(22:0/20:2n6/14:1(9Z)); TG(22:0/20:2n6/16:1(9Z)); TG(22:0/20:2n6/18:1(11Z)); TG(22:0/20:2n6/18:1(9Z)); TG(22:0/20:2n6/20:1(11Z)); TG(22:0/20:2n6/20:3(5Z,8Z,11Z)); TG(22:0/20:2n6/22:1(13Z)); TG(22:0/20:2n6/24:1(15Z)); TG(22:0/20:2n6/18:2(9Z,12Z)); TG(22:0/20:2n6/18:3(6Z,9Z,12Z)); TG(22:0/20:2n6/20:2n6); TG(22:0/20:2n6/20:3n6); TG(22:0/20:2n6/20:4(5Z,8Z,11Z,14Z)); TG(22:0/20:2n6/22:2(13Z,16Z)); TG(22:0/20:2n6/22:4(7Z,10Z,13Z,16Z)); TG(22:0/20:2n6/22:5(4Z,7Z,10Z,13Z,16Z)); TG(22:0/20:2n6/18:3(9Z,12Z,15Z)); TG(22:0/20:2n6/18:4(6Z,9Z,12Z,15Z)); TG(22:0/20:2n6/20:4(8Z,11Z,14Z,17Z)); TG(22:0/20:2n6/20:5(5Z,8Z,11Z,14Z,17Z)); TG(22:0/20:2n6/22:5(7Z,10Z,13Z,16Z,19Z)); TG(22:0/20:2n6/22:6(4Z,7Z,10Z,13Z,16Z,19Z)); TG(22:0/20:2n6/O-18:0); TG(22:0/20:3n6/22:0); TG(22:0/20:3n6/24:0); TG(22:0/20:3n6/14:1(9Z)); TG(22:0/20:3n6/16:1(9Z)); TG(22:0/20:3n6/18:1(11Z)); TG(22:0/20:3n6/18:1(9Z)); TG(22:0/20:3n6/20:1(11Z)); TG(22:0/20:3n6/20:3(5Z,8Z,11Z)); TG(22:0/20:3n6/22:1(13Z)); TG(22:0/20:3n6/24:1(15Z)); TG(22:0/20:3n6/18:2(9Z,12Z)); TG(22:0/20:3n6/18:3(6Z,9Z,12Z)); TG(22:0/20:3n6/20:2n6); TG(22:0/20:3n6/20:3n6); TG(22:0/20:3n6/20:4(5Z,8Z,11Z,14Z)); TG(22:0/20:3n6/22:2(13Z,16Z)); TG(22:0/20:3n6/22:4(7Z,10Z,13Z,16Z)); TG(22:0/20:3n6/22:5(4Z,7Z,10Z,13Z,16Z)); TG(22:0/20:3n6/18:3(9Z,12Z,15Z)); TG(22:0/20:3n6/18:4(6Z,9Z,12Z,15Z)); TG(22:0/20:3n6/20:4(8Z,11Z,14Z,17Z)); TG(22:0/20:3n6/20:5(5Z,8Z,11Z,14Z,17Z)); TG(22:0/20:3n6/22:5(7Z,10Z,13Z,16Z,19Z)); TG(22:0/20:3n6/22:6(4Z,7Z,10Z,13Z,16Z,19Z)); TG(22:0/20:3n6/O-18:0); TG(22:0/20:4(5Z,8Z,11Z,14Z)/22:0); TG(22:0/20:4(5Z,8Z,11Z,14Z)/24:0); TG(22:0/20:4(5Z,8Z,11Z,14Z)/14:1(9Z)); TG(22:0/20:4(5Z,8Z,11Z,14Z)/16:1(9Z)); TG(22:0/20:4(5Z,8Z,11Z,14Z)/18:1(11Z)); TG(22:0/20:4(5Z,8Z,11Z,14Z)/18:1(9Z)); TG(22:0/20:4(5Z,8Z,11Z,14Z)/20:1(11Z)); TG(22:0/20:4(5Z,8Z,11Z,14Z)/20:3(5Z,8Z,11Z)); TG(22:0/20:4(5Z,8Z,11Z,14Z)/22:1(13Z)); TG(22:0/20:4(5Z,8Z,11Z,14Z)/24:1(15Z)); TG(22:0/20:4(5Z,8Z,11Z,14Z)/18:2(9Z,12Z)); TG(22:0/20:4(5Z,8Z,11Z,14Z)/18:3(6Z,9Z,12Z)); TG(22:0/20:4(5Z,8Z,11Z,14Z)/20:2n6); TG(22:0/20:4(5Z,8Z,11Z,14Z)/20:3n6); TG(22:0/20:4(5Z,8Z,11Z,14Z)/20:4(5Z,8Z,11Z,14Z)); TG(22:0/20:4(5Z,8Z,11Z,14Z)/22:2(13Z,16Z)); TG(22:0/20:4(5Z,8Z,11Z,14Z)/22:4(7Z,10Z,13Z,16Z)); TG(22:0/20:4(5Z,8Z,11Z,14Z)/22:5(4Z,7Z,10Z,13Z,16Z)); TG(22:0/20:4(5Z,8Z,11Z,14Z)/18:3(9Z,12Z,15Z)); TG(22:0/20:4(5Z,8Z,11Z,14Z)/18:4(6Z,9Z,12Z,15Z)); TG(22:0/20:4(5Z,8Z,11Z,14Z)/20:4(8Z,11Z,14Z,17Z)); TG(22:0/20:4(5Z,8Z,11Z,14Z)/20:5(5Z,8Z,11Z,14Z,17Z)); TG(22:0/20:4(5Z,8Z,11Z,14Z)/22:5(7Z,10Z,13Z,16Z,19Z)); TG(22:0/20:4(5Z,8Z,11Z,14Z)/22:6(4Z,7Z,10Z,13Z,16Z,19Z)); TG(22:0/20:4(5Z,8Z,11Z,14Z)/O-18:0); TG(22:0/22:2(13Z,16Z)/22:0); TG(22:0/22:2(13Z,16Z)/24:0); TG(22:0/22:2(13Z,16Z)/14:1(9Z)); TG(22:0/22:2(13Z,16Z)/16:1(9Z)); TG(22:0/22:2(13Z,16Z)/18:1(11Z)); TG(22:0/22:2(13Z,16Z)/18:1(9Z)); TG(22:0/22:2(13Z,16Z)/20:1(11Z)); TG(22:0/22:2(13Z,16Z)/20:3(5Z,8Z,11Z)); TG(22:0/22:2(13Z,16Z)/22:1(13Z)); TG(22:0/22:2(13Z,16Z)/24:1(15Z)); TG(22:0/22:2(13Z,16Z)/18:2(9Z,12Z)); TG(22:0/22:2(13Z,16Z)/18:3(6Z,9Z,12Z)); TG(22:0/22:2(13Z,16Z)/20:2n6); TG(22:0/22:2(13Z,16Z)/20:3n6); TG(22:0/22:2(13Z,16Z)/20:4(5Z,8Z,11Z,14Z)); TG(22:0/22:2(13Z,16Z)/22:2(13Z,16Z)); TG(22:0/22:2(13Z,16Z)/22:4(7Z,10Z,13Z,16Z)); TG(22:0/22:2(13Z,16Z)/22:5(4Z,7Z,10Z,13Z,16Z)); TG(22:0/22:2(13Z,16Z)/18:3(9Z,12Z,15Z)); TG(22:0/22:2(13Z,16Z)/18:4(6Z,9Z,12Z,15Z)); TG(22:0/22:2(13Z,16Z)/20:4(8Z,11Z,14Z,17Z)); TG(22:0/22:2(13Z,16Z)/20:5(5Z,8Z,11Z,14Z,17Z)); TG(22:0/22:2(13Z,16Z)/22:5(7Z,10Z,13Z,16Z,19Z)); TG(22:0/22:2(13Z,16Z)/22:6(4Z,7Z,10Z,13Z,16Z,19Z)); TG(22:0/22:2(13Z,16Z)/O-18:0); TG(22:0/22:4(7Z,10Z,13Z,16Z)/22:0); TG(22:0/22:4(7Z,10Z,13Z,16Z)/24:0); TG(22:0/22:4(7Z,10Z,13Z,16Z)/14:1(9Z)); TG(22:0/22:4(7Z,10Z,13Z,16Z)/16:1(9Z)); TG(22:0/22:4(7Z,10Z,13Z,16Z)/18:1(11Z)); TG(22:0/22:4(7Z,10Z,13Z,16Z)/18:1(9Z)); TG(22:0/22:4(7Z,10Z,13Z,16Z)/20:1(11Z)); TG(22:0/22:4(7Z,10Z,13Z,16Z)/20:3(5Z,8Z,11Z)); TG(22:0/22:4(7Z,10Z,13Z,16Z)/22:1(13Z)); TG(22:0/22:4(7Z,10Z,13Z,16Z)/24:1(15Z)); TG(22:0/22:4(7Z,10Z,13Z,16Z)/18:2(9Z,12Z)); TG(22:0/22:4(7Z,10Z,13Z,16Z)/18:3(6Z,9Z,12Z)); TG(22:0/22:4(7Z,10Z,13Z,16Z)/20:2n6); TG(22:0/22:4(7Z,10Z,13Z,16Z)/20:3n6); TG(22:0/22:4(7Z,10Z,13Z,16Z)/20:4(5Z,8Z,11Z,14Z)); TG(22:0/22:4(7Z,10Z,13Z,16Z)/22:2(13Z,16Z)); TG(22:0/22:4(7Z,10Z,13Z,16Z)/22:4(7Z,10Z,13Z,16Z)); TG(22:0/22:4(7Z,10Z,13Z,16Z)/22:5(4Z,7Z,10Z,13Z,16Z)); TG(22:0/22:4(7Z,10Z,13Z,16Z)/18:3(9Z,12Z,15Z)); TG(22:0/22:4(7Z,10Z,13Z,16Z)/18:4(6Z,9Z,12Z,15Z)); TG(22:0/22:4(7Z,10Z,13Z,16Z)/20:4(8Z,11Z,14Z,17Z)); TG(22:0/22:4(7Z,10Z,13Z,16Z)/20:5(5Z,8Z,11Z,14Z,17Z)); TG(22:0/22:4(7Z,10Z,13Z,16Z)/22:5(7Z,10Z,13Z,16Z,19Z)); TG(22:0/22:4(7Z,10Z,13Z,16Z)/22:6(4Z,7Z,10Z,13Z,16Z,19Z)); TG(22:0/22:4(7Z,10Z,13Z,16Z)/O-18:0); TG(22:0/22:5(4Z,7Z,10Z,13Z,16Z)/22:0); TG(22:0/22:5(4Z,7Z,10Z,13Z,16Z)/24:0); TG(22:0/22:5(4Z,7Z,10Z,13Z,16Z)/14:1(9Z)); TG(22:0/22:5(4Z,7Z,10Z,13Z,16Z)/16:1(9Z)); TG(22:0/22:5(4Z,7Z,10Z,13Z,16Z)/18:1(11Z)); TG(22:0/22:5(4Z,7Z,10Z,13Z,16Z)/18:1(9Z)); TG(22:0/22:5(4Z,7Z,10Z,13Z,16Z)/20:1(11Z)); TG(22:0/22:5(4Z,7Z,10Z,13Z,16Z)/20:3(5Z,8Z,11Z)); TG(22:0/22:5(4Z,7Z,10Z,13Z,16Z)/22:1(13Z)); TG(22:0/22:5(4Z,7Z,10Z,13Z,16Z)/24:1(15Z)); TG(22:0/22:5(4Z,7Z,10Z,13Z,16Z)/18:2(9Z,12Z)); TG(22:0/22:5(4Z,7Z,10Z,13Z,16Z)/18:3(6Z,9Z,12Z)); TG(22:0/22:5(4Z,7Z,10Z,13Z,16Z)/20:2n6); TG(22:0/22:5(4Z,7Z,10Z,13Z,16Z)/20:3n6); TG(22:0/22:5(4Z,7Z,10Z,13Z,16Z)/20:4(5Z,8Z,11Z,14Z)); TG(22:0/22:5(4Z,7Z,10Z,13Z,16Z)/22:2(13Z,16Z)); TG(22:0/22:5(4Z,7Z,10Z,13Z,16Z)/22:4(7Z,10Z,13Z,16Z)); TG(22:0/22:5(4Z,7Z,10Z,13Z,16Z)/22:5(4Z,7Z,10Z,13Z,16Z)); TG(22:0/22:5(4Z,7Z,10Z,13Z,16Z)/18:3(9Z,12Z,15Z)); TG(22:0/22:5(4Z,7Z,10Z,13Z,16Z)/18:4(6Z,9Z,12Z,15Z)); TG(22:0/22:5(4Z,7Z,10Z,13Z,16Z)/20:4(8Z,11Z,14Z,17Z)); TG(22:0/22:5(4Z,7Z,10Z,13Z,16Z)/20:5(5Z,8Z,11Z,14Z,17Z)); TG(22:0/22:5(4Z,7Z,10Z,13Z,16Z)/22:5(7Z,10Z,13Z,16Z,19Z)); TG(22:0/22:5(4Z,7Z,10Z,13Z,16Z)/22:6(4Z,7Z,10Z,13Z,16Z,19Z)); TG(22:0/22:5(4Z,7Z,10Z,13Z,16Z)/O-18:0); TG(22:0/18:3(9Z,12Z,15Z)/22:0); TG(22:0/18:3(9Z,12Z,15Z)/24:0); TG(22:0/18:3(9Z,12Z,15Z)/14:1(9Z)); TG(22:0/18:3(9Z,12Z,15Z)/16:1(9Z)); TG(22:0/18:3(9Z,12Z,15Z)/18:1(11Z)); TG(22:0/18:3(9Z,12Z,15Z)/18:1(9Z)); TG(22:0/18:3(9Z,12Z,15Z)/20:1(11Z)); TG(22:0/18:3(9Z,12Z,15Z)/20:3(5Z,8Z,11Z)); TG(22:0/18:3(9Z,12Z,15Z)/22:1(13Z)); TG(22:0/18:3(9Z,12Z,15Z)/24:1(15Z)); TG(22:0/18:3(9Z,12Z,15Z)/18:2(9Z,12Z)); TG(22:0/18:3(9Z,12Z,15Z)/18:3(6Z,9Z,12Z)); TG(22:0/18:3(9Z,12Z,15Z)/20:2n6); TG(22:0/18:3(9Z,12Z,15Z)/20:3n6); TG(22:0/18:3(9Z,12Z,15Z)/20:4(5Z,8Z,11Z,14Z)); TG(22:0/18:3(9Z,12Z,15Z)/22:2(13Z,16Z)); TG(22:0/18:3(9Z,12Z,15Z)/22:4(7Z,10Z,13Z,16Z)); TG(22:0/18:3(9Z,12Z,15Z)/22:5(4Z,7Z,10Z,13Z,16Z)); TG(22:0/18:3(9Z,12Z,15Z)/18:3(9Z,12Z,15Z)); TG(22:0/18:3(9Z,12Z,15Z)/18:4(6Z,9Z,12Z,15Z)); TG(22:0/18:3(9Z,12Z,15Z)/20:4(8Z,11Z,14Z,17Z)); TG(22:0/18:3(9Z,12Z,15Z)/20:5(5Z,8Z,11Z,14Z,17Z)); TG(22:0/18:3(9Z,12Z,15Z)/22:5(7Z,10Z,13Z,16Z,19Z)); TG(22:0/18:3(9Z,12Z,15Z)/22:6(4Z,7Z,10Z,13Z,16Z,19Z)); TG(22:0/18:3(9Z,12Z,15Z)/O-18:0); TG(22:0/18:4(6Z,9Z,12Z,15Z)/22:0); TG(22:0/18:4(6Z,9Z,12Z,15Z)/24:0); TG(22:0/18:4(6Z,9Z,12Z,15Z)/14:1(9Z)); TG(22:0/18:4(6Z,9Z,12Z,15Z)/16:1(9Z)); TG(22:0/18:4(6Z,9Z,12Z,15Z)/18:1(11Z)); TG(22:0/18:4(6Z,9Z,12Z,15Z)/18:1(9Z)); TG(22:0/18:4(6Z,9Z,12Z,15Z)/20:1(11Z)); TG(22:0/18:4(6Z,9Z,12Z,15Z)/20:3(5Z,8Z,11Z)); TG(22:0/18:4(6Z,9Z,12Z,15Z)/22:1(13Z)); TG(22:0/18:4(6Z,9Z,12Z,15Z)/24:1(15Z)); TG(22:0/18:4(6Z,9Z,12Z,15Z)/18:2(9Z,12Z)); TG(22:0/18:4(6Z,9Z,12Z,15Z)/18:3(6Z,9Z,12Z)); TG(22:0/18:4(6Z,9Z,12Z,15Z)/20:2n6); TG(22:0/18:4(6Z,9Z,12Z,15Z)/20:3n6); TG(22:0/18:4(6Z,9Z,12Z,15Z)/20:4(5Z,8Z,11Z,14Z)); TG(22:0/18:4(6Z,9Z,12Z,15Z)/22:2(13Z,16Z)); TG(22:0/18:4(6Z,9Z,12Z,15Z)/22:4(7Z,10Z,13Z,16Z)); TG(22:0/18:4(6Z,9Z,12Z,15Z)/22:5(4Z,7Z,10Z,13Z,16Z)); TG(22:0/18:4(6Z,9Z,12Z,15Z)/18:3(9Z,12Z,15Z)); TG(22:0/18:4(6Z,9Z,12Z,15Z)/18:4(6Z,9Z,12Z,15Z)); TG(22:0/18:4(6Z,9Z,12Z,15Z)/20:4(8Z,11Z,14Z,17Z)); TG(22:0/18:4(6Z,9Z,12Z,15Z)/20:5(5Z,8Z,11Z,14Z,17Z)); TG(22:0/18:4(6Z,9Z,12Z,15Z)/22:5(7Z,10Z,13Z,16Z,19Z)); TG(22:0/18:4(6Z,9Z,12Z,15Z)/22:6(4Z,7Z,10Z,13Z,16Z,19Z)); TG(22:0/18:4(6Z,9Z,12Z,15Z)/O-18:0); TG(22:0/20:4(8Z,11Z,14Z,17Z)/22:0); TG(22:0/20:4(8Z,11Z,14Z,17Z)/24:0); TG(22:0/20:4(8Z,11Z,14Z,17Z)/14:1(9Z)); TG(22:0/20:4(8Z,11Z,14Z,17Z)/16:1(9Z)); TG(22:0/20:4(8Z,11Z,14Z,17Z)/18:1(11Z)); TG(22:0/20:4(8Z,11Z,14Z,17Z)/18:1(9Z)); TG(22:0/20:4(8Z,11Z,14Z,17Z)/20:1(11Z)); TG(22:0/20:4(8Z,11Z,14Z,17Z)/20:3(5Z,8Z,11Z)); TG(22:0/20:4(8Z,11Z,14Z,17Z)/22:1(13Z)); TG(22:0/20:4(8Z,11Z,14Z,17Z)/24:1(15Z)); TG(22:0/20:4(8Z,11Z,14Z,17Z)/18:2(9Z,12Z)); TG(22:0/20:4(8Z,11Z,14Z,17Z)/18:3(6Z,9Z,12Z)); TG(22:0/20:4(8Z,11Z,14Z,17Z)/20:2n6); TG(22:0/20:4(8Z,11Z,14Z,17Z)/20:3n6); TG(22:0/20:4(8Z,11Z,14Z,17Z)/20:4(5Z,8Z,11Z,14Z)); TG(22:0/20:4(8Z,11Z,14Z,17Z)/22:2(13Z,16Z)); TG(22:0/20:4(8Z,11Z,14Z,17Z)/22:4(7Z,10Z,13Z,16Z)); TG(22:0/20:4(8Z,11Z,14Z,17Z)/22:5(4Z,7Z,10Z,13Z,16Z)); TG(22:0/20:4(8Z,11Z,14Z,17Z)/18:3(9Z,12Z,15Z)); TG(22:0/20:4(8Z,11Z,14Z,17Z)/18:4(6Z,9Z,12Z,15Z)); TG(22:0/20:4(8Z,11Z,14Z,17Z)/20:4(8Z,11Z,14Z,17Z)); TG(22:0/20:4(8Z,11Z,14Z,17Z)/20:5(5Z,8Z,11Z,14Z,17Z)); TG(22:0/20:4(8Z,11Z,14Z,17Z)/22:5(7Z,10Z,13Z,16Z,19Z)); TG(22:0/20:4(8Z,11Z,14Z,17Z)/22:6(4Z,7Z,10Z,13Z,16Z,19Z)); TG(22:0/20:4(8Z,11Z,14Z,17Z)/O-18:0); TG(22:0/20:5(5Z,8Z,11Z,14Z,17Z)/22:0); TG(22:0/20:5(5Z,8Z,11Z,14Z,17Z)/24:0); TG(22:0/20:5(5Z,8Z,11Z,14Z,17Z)/14:1(9Z)); TG(22:0/20:5(5Z,8Z,11Z,14Z,17Z)/16:1(9Z)); TG(22:0/20:5(5Z,8Z,11Z,14Z,17Z)/18:1(11Z)); TG(22:0/20:5(5Z,8Z,11Z,14Z,17Z)/18:1(9Z)); TG(22:0/20:5(5Z,8Z,11Z,14Z,17Z)/20:1(11Z)); TG(22:0/20:5(5Z,8Z,11Z,14Z,17Z)/20:3(5Z,8Z,11Z)); TG(22:0/20:5(5Z,8Z,11Z,14Z,17Z)/22:1(13Z)); TG(22:0/20:5(5Z,8Z,11Z,14Z,17Z)/24:1(15Z)); TG(22:0/20:5(5Z,8Z,11Z,14Z,17Z)/18:2(9Z,12Z)); TG(22:0/20:5(5Z,8Z,11Z,14Z,17Z)/18:3(6Z,9Z,12Z)); TG(22:0/20:5(5Z,8Z,11Z,14Z,17Z)/20:2n6); TG(22:0/20:5(5Z,8Z,11Z,14Z,17Z)/20:3n6); TG(22:0/20:5(5Z,8Z,11Z,14Z,17Z)/20:4(5Z,8Z,11Z,14Z)); TG(22:0/20:5(5Z,8Z,11Z,14Z,17Z)/22:2(13Z,16Z)); TG(22:0/20:5(5Z,8Z,11Z,14Z,17Z)/22:4(7Z,10Z,13Z,16Z)); TG(22:0/20:5(5Z,8Z,11Z,14Z,17Z)/22:5(4Z,7Z,10Z,13Z,16Z)); TG(22:0/20:5(5Z,8Z,11Z,14Z,17Z)/18:3(9Z,12Z,15Z)); TG(22:0/20:5(5Z,8Z,11Z,14Z,17Z)/18:4(6Z,9Z,12Z,15Z)); TG(22:0/20:5(5Z,8Z,11Z,14Z,17Z)/20:4(8Z,11Z,14Z,17Z)); TG(22:0/20:5(5Z,8Z,11Z,14Z,17Z)/20:5(5Z,8Z,11Z,14Z,17Z)); TG(22:0/20:5(5Z,8Z,11Z,14Z,17Z)/22:5(7Z,10Z,13Z,16Z,19Z)); TG(22:0/20:5(5Z,8Z,11Z,14Z,17Z)/22:6(4Z,7Z,10Z,13Z,16Z,19Z)); TG(22:0/20:5(5Z,8Z,11Z,14Z,17Z)/O-18:0); TG(22:0/22:5(7Z,10Z,13Z,16Z,19Z)/22:0); TG(22:0/22:5(7Z,10Z,13Z,16Z,19Z)/24:0); TG(22:0/22:5(7Z,10Z,13Z,16Z,19Z)/14:1(9Z)); TG(22:0/22:5(7Z,10Z,13Z,16Z,19Z)/16:1(9Z)); TG(22:0/22:5(7Z,10Z,13Z,16Z,19Z)/18:1(11Z)); TG(22:0/22:5(7Z,10Z,13Z,16Z,19Z)/18:1(9Z)); TG(22:0/22:5(7Z,10Z,13Z,16Z,19Z)/20:1(11Z)); TG(22:0/22:5(7Z,10Z,13Z,16Z,19Z)/20:3(5Z,8Z,11Z)); TG(22:0/22:5(7Z,10Z,13Z,16Z,19Z)/22:1(13Z)); TG(22:0/22:5(7Z,10Z,13Z,16Z,19Z)/24:1(15Z)); TG(22:0/22:5(7Z,10Z,13Z,16Z,19Z)/18:2(9Z,12Z)); TG(22:0/22:5(7Z,10Z,13Z,16Z,19Z)/18:3(6Z,9Z,12Z)); TG(22:0/22:5(7Z,10Z,13Z,16Z,19Z)/20:2n6); TG(22:0/22:5(7Z,10Z,13Z,16Z,19Z)/20:3n6); TG(22:0/22:5(7Z,10Z,13Z,16Z,19Z)/20:4(5Z,8Z,11Z,14Z)); TG(22:0/22:5(7Z,10Z,13Z,16Z,19Z)/22:2(13Z,16Z)); TG(22:0/22:5(7Z,10Z,13Z,16Z,19Z)/22:4(7Z,10Z,13Z,16Z))